One subsystem of lane122s000603_bin.2.s (franciscozorrilla/soil_auxo), a genome-scale metabolic model of an organism or community that the file does not name: 89 reactions and 59 genes.
The model file names no subsystems; reactions are grouped by the subsystem or pathway that their identifiers have in BiGG, VMH, KEGG or MetaCyc, so a group may be only a fragment of its pathway.

reaction | equation | compartment | EC | gene rule | PMID
S-adenosylmethione:2-demthylmenaquinole methyltransferase (menaquinone 8) | 2-Demethylmenaquinol 8 + S-Adenosyl-L-methionine => S-Adenosyl-L-homocysteine + H+ + Menaquinol 8 | cytosol | 2.1.1.163 | NODE_231_length_5347_cov_2_693169_3 or NODE_41_length_15180_cov_2_605641_4 | -
S-adenosylmethione:2-demethylmenaquinone methyltransferase | 2-Demethylmenaquinone 8 + S-Adenosyl-L-methionine => S-Adenosyl-L-homocysteine + H+ + Menaquinone 8 | cytosol | - | NODE_231_length_5347_cov_2_693169_3 | -
4-amino-2-methyl-5-phosphomethylpyrimidine synthetase | 5-amino-1-(5-phospho-D-ribosyl)imidazole + H2O + NAD+ => 4-Amino-2-methyl-5-phosphomethylpyrimidine + 2 Formate + 3 H+ + NADH | cytosol | - | NODE_192_length_6700_cov_1_755096_8 | -
Phosphomethylpyrimidine kinase | 4-Amino-2-methyl-5-phosphomethylpyrimidine + ATP => 2-Methyl-4-amino-5-hydroxymethylpyrimidine diphosphate + ADP | cytosol | 2.7.4.7 | NODE_121_length_9460_cov_2_476607_1 | -
Thiamine-phosphate diphosphorylase | 2-Methyl-4-amino-5-hydroxymethylpyrimidine diphosphate + 4-Methyl-5-(2-phosphoethyl)-thiazole + H+ => Diphosphate + Thiamin monophosphate | cytosol | 2.5.1.3 | NODE_121_length_9460_cov_2_476607_1 | -
Thiamine-phosphate kinase | ATP + Thiamin monophosphate => ADP + Thiamine diphosphate | cytosol | 2.7.4.16 | NODE_64_length_12874_cov_2_565758_10 | -
Aspartate 1-decarboxylase | L-Aspartate + H+ => Beta-Alanine + CO2 | cytosol | 4.1.1.11, 4.1.1.15 | NODE_85_length_11545_cov_2_681287_1 | -
Pantothenate synthase | Beta-Alanine + ATP + (R)-Pantoate => AMP + H+ + (R)-Pantothenate + Diphosphate | cytosol | 6.3.2.1 | NODE_194_length_6604_cov_2_753639_1 | -
Pantothenate kinase | ATP + (R)-Pantothenate => D-4'-Phosphopantothenate + ADP + H+ | cytosol | 2.7.1.33 | NODE_169_length_7168_cov_2_375123_7 or NODE_405_length_1051_cov_1_007187_1 | -
Phosphopantothenate-cysteine ligase | D-4'-Phosphopantothenate + CTP + L-Cysteine => N-((R)-4-Phosphopantothenoyl)-L-cysteine + CMP + H+ + Diphosphate | cytosol | 6.3.2.5 | NODE_189_length_6733_cov_2_639874_7 | -
Phosphopantothenoylcysteine decarboxylase | N-((R)-4-Phosphopantothenoyl)-L-cysteine + H+ => CO2 + Pantetheine 4'-phosphate | cytosol | 4.1.1.36 | NODE_189_length_6733_cov_2_639874_7 | -
Pantetheine-phosphate adenylyltransferase | ATP + H+ + Pantetheine 4'-phosphate => Dephospho-CoA + Diphosphate | cytosol | 2.7.7.3 | NODE_22_length_18030_cov_2_577007_16 | -
Dephospho-CoA kinase | ATP + Dephospho-CoA => ADP + CoA + H+ | cytosol | 2.7.1.24 | NODE_229_length_5414_cov_2_731872_5 | -
Biotin synthase (ala-L producing) | L-Cysteine + Dethiobiotin <=> L-Alanine + Biotin + 2 H+ | cytosol | - | - | -
Alanine transaminase | L-Alanine + Pyridoxal 5'-phosphate => Pyridoxamine 5'-phosphate + Pyruvate | cytosol | - | NODE_388_length_1711_cov_1_375153_1 or NODE_39_length_15511_cov_2_458468_8 | -
Pyridoxamine 5'-phosphate oxidase | H2O + O2 + Pyridoxamine 5'-phosphate => Hydrogen peroxide + Ammonium + Pyridoxal 5'-phosphate | cytosol | 1.4.3.5 | NODE_59_length_13233_cov_2_434707_1 | -
D-alanine transaminase | D-Alanine + Pyridoxal 5'-phosphate => Pyridoxamine 5'-phosphate + Pyruvate | cytosol | - | NODE_388_length_1711_cov_1_375153_1 or NODE_39_length_15511_cov_2_458468_8 | -
1-deoxy-D-xylulose 5-phosphate synthase | Glyceraldehyde 3-phosphate + H+ + Pyruvate => CO2 + 1-deoxy-D-xylulose 5-phosphate | cytosol | 2.2.1.7 | NODE_47_length_14577_cov_2_602345_3 | -
1-deoxy-D-xylulose reductoisomerase | 1-deoxy-D-xylulose 5-phosphate + H+ + NADPH => 2-C-methyl-D-erythritol 4-phosphate + NADP+ | cytosol | 1.1.1.267 | - | -
Pyridoxine 5'-phosphate synthase | 1-deoxy-D-xylulose 5-phosphate + NAD+ + O-Phospho-4-hydroxy-L-threonine => CO2 + 2 H2O + H+ + NADH + Pyridoxine 5'-phosphate + Phosphate | cytosol | - | - | -
Pyridoxine 5'-phosphate oxidase | O2 + Pyridoxine 5'-phosphate => Hydrogen peroxide + Pyridoxal 5'-phosphate | cytosol | 1.4.3.5 | NODE_59_length_13233_cov_2_434707_1 | -
Thiazole phosphate synthesis | ATP + L-Cysteine + 1-deoxy-D-xylulose 5-phosphate + L-Tyrosine => 4-Hydroxy-benzyl alcohol + 4-Methyl-5-(2-phosphoethyl)-thiazole + L-Alanine + AMP + CO2 + H2O + H+ + Diphosphate | cytosol | - | (NODE_149_length_7922_cov_2_532314_1 and NODE_151_length_7864_cov_2_418518_3 and NODE_164_length_7258_cov_2_363598_1) or (NODE_149_length_7922_cov_2_532314_1 and NODE_151_length_7864_cov_2_418518_3 and NODE_242_length_5109_cov_2_242846_6) | -
Biotin synthase | Dethiobiotin + 2 Sulfur <=> Biotin + Hydrogen sulfide | cytosol | 2.8.1.6 | - | -
Biotin synthase | S-Adenosyl-L-methionine + Dethiobiotin + Sulfur => Biotin + 5'-Deoxyadenosine + H+ + L-Methionine | cytosol | 2.8.1.6 | NODE_102_length_10577_cov_2_610000_15 | -
5'-deoxyadenosine nuclosidase | 5'-Deoxyadenosine + H2O => 5'-deoxyribose + Adenine | cytosol | - | NODE_85_length_11545_cov_2_681287_5 | -
3,4-Dihydroxy-2-butanone-4-phosphate synthase | D-Ribulose 5-phosphate => 3,4-dihydroxy-2-butanone 4-phosphate + Formate | cytosol | 4.1.99.12 | NODE_161_length_7342_cov_2_412663_3 | -
Riboflavin synthase | 4-(1-D-Ribitylamino)-5-aminouracil + 3,4-dihydroxy-2-butanone 4-phosphate => 6,7-Dimethyl-8-(1-D-ribityl)lumazine + 2 H2O + Phosphate | cytosol | 2.5.1.78, 2.5.1.9 | NODE_161_length_7342_cov_2_412663_2 or NODE_196_length_6567_cov_2_697997_1 or (NODE_161_length_7342_cov_2_412663_2 and NODE_21_length_18536_cov_2_584593_13) | -
Riboflavin synthase | 2 6,7-Dimethyl-8-(1-D-ribityl)lumazine => 4-(1-D-Ribitylamino)-5-aminouracil + Riboflavin C17H20N4O6 | cytosol | 2.5.1.9 | NODE_161_length_7342_cov_2_412663_2 or NODE_196_length_6567_cov_2_697997_1 or (NODE_161_length_7342_cov_2_412663_2 and NODE_21_length_18536_cov_2_584593_13) | -
Riboflavin kinase | ATP + Riboflavin C17H20N4O6 => ADP + FMN C17H19N4O9P + H+ | cytosol | 2.7.1.26 | NODE_98_length_10948_cov_2_127955_7 | -
FMN adenylyltransferase | ATP + FMN C17H19N4O9P + H+ => FAD + Diphosphate | cytosol | 2.7.7.2 | NODE_98_length_10948_cov_2_127955_7 | -
FMN reductase | FMN C17H19N4O9P + H+ + NADH => Reduced FMN + NAD+ | cytosol | 1.5.1.-, 1.5.1.36, 1.5.1.39, 1.5.1.41, 1.5.1.42 | NODE_307_length_3809_cov_2_185423_4 or NODE_44_length_14822_cov_2_091014_10 | -
FMN reductase | FMN C17H19N4O9P + H+ + NADPH => Reduced FMN + NADP+ | cytosol | 1.5.1.-, 1.5.1.38, 1.5.1.39 | NODE_307_length_3809_cov_2_185423_4 or NODE_44_length_14822_cov_2_091014_10 | -
1-hydroxy-2-methyl-2-(E)-butenyl 4-diphosphate reductase (dmpp) | 1-hydroxy-2-methyl-2-(E)-butenyl 4-diphosphate + H+ + NADH => Dimethylallyl diphosphate + H2O + NAD+ | cytosol | 1.17.1.2 | NODE_281_length_4319_cov_1_955681_4 | -
Dimethylallyltranstransferase | Dimethylallyl diphosphate + Isopentenyl diphosphate => Geranyl diphosphate + Diphosphate | cytosol | 2.5.1.1 | NODE_354_length_2800_cov_3_106133_2 | -
Geranyltranstransferase | Geranyl diphosphate + Isopentenyl diphosphate => Farnesyl diphosphate + Diphosphate | cytosol | 2.5.1.10 | NODE_354_length_2800_cov_3_106133_2 | -
Octaprenyl pyrophosphate synthase | Farnesyl diphosphate + 5 Isopentenyl diphosphate => All-trans-Octaprenyl diphosphate + 5 Diphosphate | cytosol | 2.5.1.90 | - | -
Hydroxybenzoate octaprenyltransferase | 4-Hydroxybenzoate + All-trans-Octaprenyl diphosphate => 3-Octaprenyl-4-hydroxybenzoate + Diphosphate | cytosol | 2.5.1.39 | - | -
Octaprenyl-hydroxybenzoate decarboxylase | 3-Octaprenyl-4-hydroxybenzoate + H+ => 2-Octaprenylphenol + CO2 | cytosol | 4.1.1.98 | NODE_222_length_5674_cov_2_589244_4 or NODE_316_length_3582_cov_1_676748_2 or (NODE_222_length_5674_cov_2_589244_4 and NODE_316_length_3582_cov_1_676748_2) | -
2-Octaprenylphenol hydroxylase | 2-Octaprenylphenol + 0.5 O2 => 2-Octaprenyl-6-hydroxyphenol | cytosol | - | NODE_84_length_11588_cov_2_358787_11 | -
Undecaprenyl diphosphate synthase | Farnesyl diphosphate + 8 Isopentenyl diphosphate + H+ => 8 Diphosphate + Undecaprenyl diphosphate | cytosol | 2.5.1.31 | - | -
Erythrose 4-phosphate dehydrogenase | D-Erythrose 4-phosphate + H2O + NAD+ <=> 4-Phospho-D-erythronate + 2 H+ + NADH | cytosol | 1.2.1.72 | NODE_144_length_8047_cov_2_516311_1 or NODE_34_length_15772_cov_2_566741_9 | -
Erythronate 4-phosphate (4per) dehydrogenase | 4-Phospho-D-erythronate + NAD+ <=> H+ + NADH + 2-Oxo-3-hydroxy-4-phosphobutanoate | cytosol | 1.1.1.290 | - | -
O-Phospho-4-hydroxy-L-threonine:2-oxoglutarate aminotransferase | L-Glutamate + 2-Oxo-3-hydroxy-4-phosphobutanoate <=> 2-Oxoglutarate + O-Phospho-4-hydroxy-L-threonine | cytosol | 2.6.1.52 | NODE_66_length_12774_cov_2_569977_16 | -
GTP cyclohydrolase I | GTP + H2O => 2-Amino-4-hydroxy-6-(erythro-1,2,3-trihydroxypropyl)dihydropteridine triphosphate + Formate + H+ | cytosol | 3.5.4.16 | - | -
Dihydroneopterin triphosphate pyrophosphatase | 2-Amino-4-hydroxy-6-(erythro-1,2,3-trihydroxypropyl)dihydropteridine triphosphate + H2O => Dihydroneopterin monophosphate + H+ + Diphosphate | cytosol | 3.6.1.67 | NODE_264_length_4695_cov_2_057817_4 | -
Dihydroneopterin monophosphate dephosphorylase | Dihydroneopterin monophosphate + H2O => Dihydroneopterin + Phosphate | cytosol | 3.6.1.- | NODE_264_length_4695_cov_2_057817_4 | -
Dihydroneopterin aldolase reversible | Dihydroneopterin <=> 6-hydroxymethyl dihydropterin + Glycolaldehyde | cytosol | 4.1.2.25 | - | -
GTP cyclohydrolase II (25drapp) | GTP + 3 H2O => 2,5-Diamino-6-(ribosylamino)-4-(3H)-pyrimidinone 5'-phosphate + Formate + 2 H+ + Diphosphate | cytosol | 3.5.4.25 | NODE_161_length_7342_cov_2_412663_3 | -
Diaminohydroxyphosphoribosylaminopryrimidine deaminase (25drapp) | 2,5-Diamino-6-(ribosylamino)-4-(3H)-pyrimidinone 5'-phosphate + H2O + H+ => 5-Amino-6-(5'-phosphoribosylamino)uracil + Ammonium | cytosol | 3.5.4.26 | NODE_185_length_6781_cov_1_924672_6 | -
5-amino-6-(5-phosphoribosylamino)uracil reductase | 5-Amino-6-(5'-phosphoribosylamino)uracil + H+ + NADPH => 5-Amino-6-(5'-phosphoribitylamino)uracil + NADP+ | cytosol | 1.1.1.193 | NODE_185_length_6781_cov_1_924672_6 | -
Pyrimidine phosphatase | 5-Amino-6-(5'-phosphoribitylamino)uracil + H2O => 4-(1-D-Ribitylamino)-5-aminouracil + Phosphate | cytosol | 3.1.3.-, 3.1.3.104 | - | -
Hydroxymethylpyrimidine kinase (ATP) | 4-Amino-5-hydroxymethyl-2-methylpyrimidine + ATP => 4-Amino-2-methyl-5-phosphomethylpyrimidine + ADP + H+ | cytosol | 2.7.1.49 | NODE_121_length_9460_cov_2_476607_1 | -
Isochorismate synthase | Chorismate <=> Isochorismate | cytosol | 5.4.4.2 | - | -
Isochorismatase | H2O + Isochorismate => 2,3-Dihydro-2,3-dihydroxybenzoate + Pyruvate | cytosol | 3.3.2.1 | NODE_66_length_12774_cov_2_569977_11 | -
2,3-dihydro-2,3-dihydroxybenzoate dehydrogenase | 2,3-Dihydro-2,3-dihydroxybenzoate + NAD+ <=> 2,3-Dihydroxybenzoate + H+ + NADH | cytosol | 1.3.1.28 | NODE_113_length_9981_cov_2_520396_1 | -
2,3-dihydroxybenzoate adenylate synthase | 2,3-Dihydroxybenzoate + ATP + H+ => (2,3-Dihydroxybenzoyl)adenylate + Diphosphate | cytosol | 2.7.7.58 | - | -
Enterochelin synthase | 3 (2,3-Dihydroxybenzoyl)adenylate + 3 L-seryl-AMP => 6 AMP + Enterochelin + 10 H+ | cytosol | - | - | -
1-hydroxy-2-methyl-2-(E)-butenyl 4-diphosphate reductase (ipdp) | 1-hydroxy-2-methyl-2-(E)-butenyl 4-diphosphate + H+ + NADH => H2O + Isopentenyl diphosphate + NAD+ | cytosol | 1.17.1.2 | NODE_281_length_4319_cov_1_955681_4 | -
2-C-methyl-D-erythritol 2,4-cyclodiphosphate synthase | 2-phospho-4-(cytidine 5'-diphospho)-2-C-methyl-D-erythritol => 2-C-methyl-D-erythritol 2,4-cyclodiphosphate + CMP | cytosol | 4.6.1.12 | NODE_189_length_6733_cov_2_639874_5 | -
NAD diphosphatase | H2O + NAD+ => AMP + 2 H+ + NMN | cytosol | 3.6.1.22, 3.6.1.9 | NODE_27_length_16554_cov_2_453723_13 | -
Nicotinamide-nucleotide adenylyltransferase | ATP + H+ + NMN => NAD+ + Diphosphate | cytosol | 2.7.7.1, 2.7.7.18 | NODE_175_length_7061_cov_1_939719_7 | -
NAD nucleosidase | H2O + NAD+ => ADPribose + H+ + Nicotinamide | cytosol | 3.2.2.5, 3.2.2.6, 3.5.1.- | - | -
Quinolinate synthase | Dihydroxyacetone phosphate + Iminoaspartate => 2 H2O + Phosphate + Quinolinate | cytosol | 2.5.1.72 | - | -
Nicotinate-nucleotide diphosphorylase (carboxylating) | 2 H+ + 5-Phospho-alpha-D-ribose 1-diphosphate + Quinolinate => CO2 + Nicotinate D-ribonucleotide + Diphosphate | cytosol | 2.4.2.19 | NODE_24_length_17554_cov_2_583224_9 | -
(L-seryl)adenylate synthase | ATP + H+ + L-Serine <=> Diphosphate + L-seryl-AMP | cytosol | - | NODE_29_length_16290_cov_2_427558_14 | -
O-succinylbenzoate-CoA synthase | 2-Succinyl-6-hydroxy-2,4-cyclohexadiene-1-carboxylate => H2O + O-Succinylbenzoate | cytosol | 4.2.1.113 | - | -
O-succinylbenzoate-CoA ligase | ATP + CoA + O-Succinylbenzoate => AMP + Diphosphate + O-Succinylbenzoyl-CoA | cytosol | 6.2.1.26 | NODE_22_length_18030_cov_2_577007_20 | -
Naphthoate synthase | O-Succinylbenzoyl-CoA => CoA + 1,4-Dihydroxy-2-naphthoate | cytosol | 4.1.3.36 | - | -
Tyrosine lyase | S-Adenosyl-L-methionine + NADPH + L-Tyrosine => P-Cresol + 5'-Deoxyadenosine + Dehydroglycine + H+ + L-Methionine + NADP+ | cytosol | 4.1.99.19 | NODE_149_length_7922_cov_2_532314_1 | -
4-amino-4-deoxychorismate synthase | Chorismate + L-Glutamine => 4-amino-4-deoxychorismate + L-Glutamate | cytosol | 2.6.1.85 | - | -
4-aminobenzoate synthase | 4-amino-4-deoxychorismate => 4-Aminobenzoate + H+ + Pyruvate | cytosol | 4.1.3.38 | - | -
Dihydropteroate synthase | 4-Aminobenzoate + 6-hydroxymethyl-dihydropterin pyrophosphate => Dihydropteroate + Diphosphate | cytosol | 2.5.1.15 | NODE_47_length_14577_cov_2_602345_12 or NODE_47_length_14577_cov_2_602345_13 | -
Dihydrofolate synthase | ATP + Dihydropteroate + L-Glutamate => ADP + 7,8-Dihydrofolate + H+ + Phosphate | cytosol | 6.3.2.12, 6.3.2.17 | - | -
Dihydrofolate reductase | 7,8-Dihydrofolate + H+ + NADPH <=> NADP+ + 5,6,7,8-Tetrahydrofolate | cytosol | 1.5.1.3 | - | -
Glutamyl-tRNA synthetase | ATP + L-Glutamate + TRNA (Glu) => AMP + L-Glutamyl-tRNA(Glu) + Diphosphate | cytosol | 6.1.1.17, 6.1.1.24 | NODE_100_length_10810_cov_2_563962_3 or NODE_158_length_7444_cov_2_372608_3 | -
Glutamyl-tRNA reductase | L-Glutamyl-tRNA(Glu) + H+ + NADPH => L-Glutamate 1-semialdehyde + NADP+ + TRNA (Glu) | cytosol | 1.2.1.70 | - | -
Glutamate-1-semialdehyde aminotransferase | L-Glutamate 1-semialdehyde <=> 5-Amino-4-oxopentanoate | cytosol | 5.4.3.8 | NODE_32_length_15945_cov_2_873267_11 | -
Porphobilinogen synthase | 2 5-Amino-4-oxopentanoate => 2 H2O + H+ + Porphobilinogen | cytosol | 4.2.1.24 | NODE_169_length_7168_cov_2_375123_6 | -
Hydroxymethylbilane synthase | H2O + 4 Porphobilinogen => Hydroxymethylbilane + 4 Ammonium | cytosol | 2.5.1.61, 4.3.1.8 | - | -
Uroporphyrinogen-III synthase | Hydroxymethylbilane => H2O + Uroporphyrinogen III | cytosol | 4.2.1.75 | NODE_240_length_5181_cov_2_172610_1 | -
Uroporphyrinogen decarboxylase (uroporphyrinogen III) | 4 H+ + Uroporphyrinogen III => 4 CO2 + Coproporphyrinogen III | cytosol | 4.1.1.37 | - | -
Coproporphyrinogen oxidase (O2 required) | Coproporphyrinogen III + 2 H+ + O2 => 2 CO2 + 2 H2O + Protoporphyrinogen IX | cytosol | 1.3.3.3 | NODE_353_length_2818_cov_2_584823_1 | -
Protoporphyrinogen oxidase (aerobic) | 1.5 O2 + Protoporphyrinogen IX => 3 H2O + Protoporphyrin | cytosol | 1.3.3.4 | NODE_25_length_17213_cov_2_588294_14 | -
Ferrochelatase | Fe2+ + Protoporphyrin => 2 H+ + Protoheme | cytosol | 4.99.1.1 | - | -
3-methyl-2-oxobutanoate hydroxymethyltransferase | 3-Methyl-2-oxobutanoate + H2O + 5,10-Methylenetetrahydrofolate => 2-Dehydropantoate + 5,6,7,8-Tetrahydrofolate | cytosol | 2.1.2.11 | - | -
2-dehydropantoate 2-reductase | 2-Dehydropantoate + H+ + NADPH => NADP+ + (R)-Pantoate | cytosol | 1.1.1.169 | NODE_3_length_34588_cov_2_566312_22 | -
Formaldehyde dehydrogenase | Hydroxymethylglutathione + NAD+ <=> S-Formylglutathione + H+ + NADH | cytosol | 1.1.1.284 | NODE_91_length_11253_cov_2_734431_5 | -
S-Formylglutathione hydralase | S-Formylglutathione + H2O => Formate + Reduced glutathione + H+ | cytosol | 3.1.2.12 | NODE_32_length_15945_cov_2_873267_10 | -
Formaldehyde glutathione ligase (spontaneous) | Formaldehyde + Reduced glutathione <=> Hydroxymethylglutathione | cytosol | 4.4.1.22 | none (spontaneous) | -

Subsystem: Cofactor and Prosthetic Group Biosynthesis